Organism: Mus musculus
Category: Metabolite Pathway / Metabolic

Summary:
A triglyceride (TG, triacylglycerol, TAG, or triacylglyceride) is an ester derived from glycerol and three fatty acids. Triglycerides are the main constituents of body fat in humans and other animals, as well as vegetable fat. They are also present in the blood to enable the bidirectional transference of adipose fat and blood glucose from the liver, and are a major component of human skin oils. (Wikipedia) De novo biosynthesis of triglycerides is also known as the phosphatidic acid pathway, and it is mainly associated with the liver and adipose tissue. All membrane-localized enzymes are coloured dark green in the image. First, dihydroxyacetone phosphate (or glycerone phosphate) from glycolysis is used by the cytosolic enzyme glycerol-3-phosphate dehydrogenase [NAD(+)] to synthesize sn-glycerol 3-phosphate. Second, the mitochondrial outer membrane enzyme glycerol-3-phosphate acyltransferase esterifies an acyl-group to the sn-1 position of sn-glycerol 3-phosphate to form 1-acyl-sn-glycerol 3-phosphate (lysophosphatidic acid or LPA). The next three steps are localized to the endoplasmic reticulum membrane. The enzyme 1-acyl-sn-glycerol-3-phosphate acyltransferase converts LPA into phosphatidic acid (1,2-diacyl-sn-glycerol 3-phosphate) by esterifying an acyl-group to the sn-2 position of the glycerol backbone. Next, magnesium-dependent phosphatidate phosphatase catalyzes the conversion of phosphatidic acid into diacylglycerol. Last, the enzyme diacylglycerol O-acyltransferase synthesizes triacylglycerol from diacylglycerol and a fatty acyl-CoA.

Reactions among these elements:
1. PA(20:5(5Z,8Z,11Z,14Z,17Z)/16:0) + Water => DG(20:5(5Z,8Z,11Z,14Z,17Z)/16:0/0:0) + Phosphate; enzyme: Phosphatidate phosphatase
2. DG(20:5(5Z,8Z,11Z,14Z,17Z)/16:0/0:0) + Clupanodonoyl-CoA => TG(20:5(5Z,8Z,11Z,14Z,17Z)/16:0/22:5(7Z,10Z,13Z,16Z,19Z)) + Coenzyme A; enzyme: Diacylglycerol O-acyltransferase
3. Dihydroxyacetone phosphate + NADH => Glycerol 3-phosphate + NAD; enzyme: Glycerol-3-phosphate dehydrogenase [NAD(+)], cytoplasmic (Gpd1)
4. Eicosapentaenoyl-CoA + Glycerol 3-phosphate => Coenzyme A + LysoPA(20:5(5Z,8Z,11Z,14Z,17Z)/0:0); enzyme: Glycerol-3-phosphate acyltransferase (Gpam)

Proteins:
Glycerol-3-phosphate dehydrogenase [NAD(+)], cytoplasmic (Gpd1, P13707); Glycerol-3-phosphate dehydrogenase [NAD(+)], cytoplasmic (Gpd1, Q5DTS5); Glycerol-3-phosphate acyltransferase; 1-acyl-sn-glycerol-3-phosphate acyltransferase

Genes in the diagram:
Gpam, Agpat1, Lpin1, Dgat1

Metabolites:
Clupanodonoyl-CoA; Coenzyme A; DG(20:5(5Z,8Z,11Z,14Z,17Z)/16:0/0:0); Dihydroxyacetone phosphate; Eicosapentaenoyl-CoA; Glycerol 3-phosphate; Hydrogen Ion; LysoPA(20:5(5Z,8Z,11Z,14Z,17Z)/0:0); NAD; NADH; PA(20:5(5Z,8Z,11Z,14Z,17Z)/16:0); Phosphate; TG(20:5(5Z,8Z,11Z,14Z,17Z)/16:0/22:5(7Z,10Z,13Z,16Z,19Z)); Water

References:
PMID 3027100, PMID 3755721, PMID 3015943, PMID 1721057, PMID 16682971, PMID 16141072, PMID 9299423, PMID 14656967, PMID 15367102, PMID 11792863, PMID 11138012, PMID 9789033

Pathway: De Novo Triacylglycerol Biosynthesis TG(20:5(5Z,8Z,11Z,14Z,17Z)/16:0/22:5(7Z,10Z,13Z,16Z,19Z)) (SMP0138968)